One subsystem of AGORA2 Pseudomonas stutzeri T13, a genome-scale metabolic model of Pseudomonas stutzeri T13, version 2.01: 17 reactions and 9 genes.
Reactions are grouped by the subsystem they have in other AGORA2 strains.

1. 1-deoxy-D-xylulose 5-phosphate synthase, EC 4.1.3.37
   Glyceraldehyde 3-phosphate + proton + Pyruvate => Carbon dioxide + 1-deoxy-D-xylulose 5-phosphate  (cytoplasm)
   Genes: 1210443.6.261.peg

2. 1-deoxy-D-xylulose reductoisomerase, reversible, EC 1.1.1.267
   1-deoxy-D-xylulose 5-phosphate + proton + Nicotinamide adenine dinucleotide phosphate - reduced <=> 2-C-methyl-D-erythritol 4-phosphate + Nicotinamide adenine dinucleotide phosphate  (cytoplasm)
   Genes: B319_RS0117165

3. 2-C-methyl-D-erythritol 4-phosphate cytidylyltransferase, EC 2.7.7.60
   2-C-methyl-D-erythritol 4-phosphate + CTP + proton => 4-(cytidine 5-diphospho)-2-C-methyl-D-erythritol + Diphosphate  (cytoplasm)
   Genes: B319_RS0117085

4. 4-(cytidine 5-diphospho)-2-C-methyl-D-erythritol kinase, EC 2.7.1.148
   4-(cytidine 5-diphospho)-2-C-methyl-D-erythritol + ATP => 2-phospho-4-(cytidine 5-diphospho)-2-C-methyl-D-erythritol + ADP + proton  (cytoplasm)
   Genes: B319_RS0114285

5. 2-C-methyl-D-erythritol 2,4-cyclodiphosphate synthase, EC 4.6.1.12
   2-phospho-4-(cytidine 5-diphospho)-2-C-methyl-D-erythritol => 2-C-methyl-D-erythritol 2,4-cyclodiphosphate + CMP  (cytoplasm)
   Genes: B319_RS0117045

6. 2C-methyl-D-erythritol 2,4 cyclodiphosphate dehydratase, EC 1.17.7.1
   2-C-methyl-D-erythritol 2,4-cyclodiphosphate + Nicotinamide adenine dinucleotide - reduced => 1-hydroxy-2-methyl-2-(E)-butenyl 4-diphosphate + Water + Nicotinamide adenine dinucleotide  (cytoplasm)
   Genes: B319_RS0113740

7. 1-hydroxy-2-methyl-2-(E)-butenyl 4-diphosphate reductase (dmpp), EC 1.17.1.2
   1-hydroxy-2-methyl-2-(E)-butenyl 4-diphosphate + proton + Nicotinamide adenine dinucleotide - reduced => Dimethylallyl diphosphate + Water + Nicotinamide adenine dinucleotide  (cytoplasm)
   Genes: B319_RS0110265

8. 4-hydroxy-3-methylbut-2-enyl diphosphate reductase (NADP), reversible, EC 1.17.1.2
   1-hydroxy-2-methyl-2-(E)-butenyl 4-diphosphate + proton + Nicotinamide adenine dinucleotide phosphate - reduced <=> Dimethylallyl diphosphate + Water + Nicotinamide adenine dinucleotide phosphate  (cytoplasm)
   Genes: B319_RS0110265

9. 1-hydroxy-2-methyl-2-(E)-butenyl 4-diphosphate reductase (ipdp), EC 1.17.1.2
   1-hydroxy-2-methyl-2-(E)-butenyl 4-diphosphate + proton + Nicotinamide adenine dinucleotide - reduced => Water + Isopentenyl diphosphate + Nicotinamide adenine dinucleotide  (cytoplasm)
   Genes: B319_RS0110265

10. all-trans-Heptaprenyltransferase, EC 2.5.1.90
   all-trans-Heptaprenyl diphosphate + Isopentenyl diphosphate => all-trans-Octaprenyl diphosphate + Diphosphate  (cytoplasm)

11. trans-hexaprenyltranstransferase, EC 2.5.1.30
   all-trans-Hexaprenyl diphosphate + Isopentenyl diphosphate => all-trans-Heptaprenyl diphosphate + Diphosphate  (cytoplasm)

12. Hexaprenyl-pyrophosphate-synthase, EC 2.5.1.83
   Farnesyl diphosphate + 3 Isopentenyl diphosphate => all-trans-Hexaprenyl diphosphate + 3 Diphosphate  (cytoplasm)

13. isopentenyl-diphosphateNAD(P)+ oxidoreductase, EC 1.17.1.2
   1-hydroxy-2-methyl-2-(E)-butenyl 4-diphosphate + proton + Nicotinamide adenine dinucleotide phosphate - reduced => Water + Isopentenyl diphosphate + Nicotinamide adenine dinucleotide phosphate  (cytoplasm)
   Genes: B319_RS0110265

14. geranylgeranyltransferase, EC 2.5.1.32
   2 2-trans,6-trans,10-trans-geranylgeranyl diphosphate(3-) <=> Prephytoene diphosphate + Diphosphate  (cytoplasm)
   Genes: B319_RS0102055

15. geranylgeranyltransferase, EC 2.5.1.32
   Prephytoene diphosphate <=> Phytoene + Diphosphate  (cytoplasm)
   Genes: B319_RS0102055

16. geranylgeranyltransferase, EC 2.5.1.32
   Prephytoene diphosphate <=> 15-cis-Phytoene + Diphosphate  (cytoplasm)
   Genes: B319_RS0102055

17. solanesyl-diphosphate:4-hydroxybenzoate nonaprenyltransferase
   4-hydroxybenzoate + all-trans-Nonaprenyl diphosphate; solanesyl diphosphate <=> Nonaprenyl-4-hydroxybenzoate + Diphosphate  (cytoplasm)
   Genes: B319_RS0121405

Subsystem: Terpenoid backbone biosynthesis